# Nucleotide metabolism - Pectobacterium parmentieri SCC3193
KEGG pathway pec01232
Organism: Pectobacterium parmentieri SCC3193 (Prokaryotes > Bacteria > Enterobacteria > Pectobacterium)
Projected from a reference pathway through KEGG orthologs, so not all of it need apply to this organism.
Class: Pathway map

[Deoxyribonucleotide biosynthesis, ADP/GDP/CDP/UDP => dATP/dGTP/dCTP/dUTP (module M00053, complete in this genome)]
Step 1: ADP => dADP. dADP + Thioredoxin disulfide + H2O <=> Thioredoxin + ADP (R02017, EC 1.17.4.1). Catalysed by ribonucleoside-diphosphate reductase alpha chain: W5S_1051, W5S_3211; ribonucleoside-diphosphate reductase beta chain: W5S_1050, W5S_3212.
Step 2: dADP <=> dATP. ATP + dADP <=> ADP + dATP (R01137, EC 2.7.4.6). Catalysed by nucleoside-diphosphate kinase: W5S_1164.
Step 3: New starting compound: GDP => dGDP. dGDP + Thioredoxin disulfide + H2O <=> GDP + Thioredoxin (R02019, EC 1.17.4.1). Catalysed by ribonucleoside-diphosphate reductase alpha chain: W5S_1051, W5S_3211; ribonucleoside-diphosphate reductase beta chain: W5S_1050, W5S_3212.
Step 4: dGDP <=> dGTP. ATP + dGDP <=> ADP + dGTP (R01857, EC 2.7.4.6). Catalysed by nucleoside-diphosphate kinase: W5S_1164.
Step 5: New starting compound: CDP => dCDP. dCDP + Thioredoxin disulfide + H2O <=> Thioredoxin + CDP (R02024, EC 1.17.4.1). Catalysed by ribonucleoside-diphosphate reductase alpha chain: W5S_1051, W5S_3211; ribonucleoside-diphosphate reductase beta chain: W5S_1050, W5S_3212.
Step 6: dCDP <=> dCTP. ATP + dCDP <=> ADP + dCTP (R02326, EC 2.7.4.6). Catalysed by nucleoside-diphosphate kinase: W5S_1164.
Step 7: New starting compound: UDP <=> dUDP. dUDP + Thioredoxin disulfide + H2O <=> Thioredoxin + UDP (R02018, EC 1.17.4.1). Catalysed by ribonucleoside-diphosphate reductase alpha chain: W5S_1051, W5S_3211; ribonucleoside-diphosphate reductase beta chain: W5S_1050, W5S_3212.
Step 8: dUDP <=> dUTP. ATP + dUDP <=> ADP + dUTP (R02331, EC 2.7.4.6). Catalysed by nucleoside-diphosphate kinase: W5S_1164.

[Pyrimidine deoxyribonucleotide biosynthesis, UDP => dTTP (module M00938, complete in this genome)]
Step 1: UDP <=> dUDP. Reaction R02018 (W5S_1051, W5S_3211, W5S_1050, W5S_3212), as in step 7 of module M00053.
Step 2: dUDP <=> dUTP. Reaction R02331 (W5S_1164), as in step 8 of module M00053.
Step 3: dUTP => dUMP. dUTP + H2O <=> dUMP + Diphosphate (R02100, EC 3.6.1.23). Catalysed by dUTP diphosphatase: W5S_4544.
Step 4: dUMP => dTMP. dUMP + 5,10-Methylenetetrahydrofolate <=> Dihydrofolate + dTMP (R02101, EC 2.1.1.45). Catalysed by thymidylate synthase: W5S_3398.
Step 5: dTMP => dTDP. ATP + dTMP <=> ADP + dTDP (R02094, EC 2.7.4.9). Catalysed by dTMP kinase: W5S_2782.
Step 6: dTDP <=> dTTP. ATP + dTDP <=> ADP + dTTP (R02093, EC 2.7.4.6). Catalysed by nucleoside-diphosphate kinase: W5S_1164.

[Guanine ribonucleotide biosynthesis, IMP => GDP,GTP (module M00050, complete in this genome)]
Step 1: IMP => Xanthosine 5'-phosphate. IMP + NAD+ + H2O <=> Xanthosine 5'-phosphate + NADH + H+ (R01130, EC 1.1.1.205). Catalysed by IMP dehydrogenase: W5S_1178.
Step 2: Xanthosine 5'-phosphate => GMP. ATP + Xanthosine 5'-phosphate + Ammonia <=> AMP + Diphosphate + GMP (R01230, EC 6.3.5.2). Catalysed by GMP synthase (glutamine-hydrolysing): W5S_1179, W5S_1408. Alternatively: ATP + Xanthosine 5'-phosphate + L-Glutamine + H2O <=> AMP + Diphosphate + GMP + L-Glutamate (R01231, EC 6.3.5.2). Catalysed by GMP synthase (glutamine-hydrolysing): W5S_1179, W5S_1408.
Step 3: GMP <=> GDP. ATP + GMP <=> ADP + GDP (R00332, EC 2.7.4.8). Catalysed by guanylate kinase: W5S_4674.
Step 4: GDP <=> GTP. ATP + GDP <=> ADP + GTP (R00330, EC 2.7.4.6). Catalysed by nucleoside-diphosphate kinase: W5S_1164.

[Pyrimidine ribonucleotide biosynthesis, UMP => UDP/UTP,CDP/CTP (module M00052, complete in this genome)]
Step 1: UMP <=> UDP. ATP + UMP <=> ADP + UDP (R00158, EC 2.7.4.22). Catalysed by uridylate kinase: W5S_3357.
Step 2: UDP <=> UTP. ATP + UDP <=> ADP + UTP (R00156, EC 2.7.4.6). Catalysed by nucleoside-diphosphate kinase: W5S_1164.
Step 3: UTP => CTP. ATP + UTP + Ammonia <=> ADP + Orthophosphate + CTP (R00571, EC 6.3.4.2). Catalysed by CTP synthase: W5S_3683. Alternatively: ATP + UTP + L-Glutamine + H2O <=> ADP + Orthophosphate + CTP + L-Glutamate (R00573, EC 6.3.4.2). Catalysed by CTP synthase: W5S_3683.
Step 4: CTP <=> CDP. ATP + CDP <=> ADP + CTP (R00570, EC 2.7.4.6). Catalysed by nucleoside-diphosphate kinase: W5S_1164.

[Adenine ribonucleotide biosynthesis, IMP => ADP,ATP (module M00049, complete in this genome)]
Step 1: IMP => N6-(1,2-Dicarboxyethyl)-AMP. GTP + IMP + L-Aspartate <=> GDP + Orthophosphate + N6-(1,2-Dicarboxyethyl)-AMP (R01135, EC 6.3.4.4). Catalysed by adenylosuccinate synthase: W5S_4060.
Step 2: N6-(1,2-Dicarboxyethyl)-AMP => AMP. N6-(1,2-Dicarboxyethyl)-AMP <=> Fumarate + AMP (R01083, EC 4.3.2.2). Catalysed by adenylosuccinate lyase: W5S_2097, W5S_4346.
Step 3: AMP <=> ADP. ATP + AMP <=> 2 ADP (R00127, EC 2.7.4.3). Catalysed by adenylate kinase: W5S_3228.
Step 4: ADP <=> ATP. ATP + NDP <=> ADP + Nucleoside triphosphate (R00331, EC 2.7.4.6). Catalysed by nucleoside-diphosphate kinase: W5S_1164.

[Adenine ribonucleotide degradation, AMP => Urate (module M00958, partly present)]
Step 1: AMP => IMP. Reaction R00181. No gene is listed for this step.
Step 2: IMP => Inosine. IMP + H2O <=> Inosine + Orthophosphate (R01126, EC 3.1.3.5, 3.1.3.-). Catalysed by 5'-nucleotidase / UDP-sugar diphosphatase: W5S_3225; GMP/IMP 5'-nucleotidase: W5S_4229.
Step 3: From the substrate of step 1: AMP => Adenosine. AMP + H2O <=> Adenosine + Orthophosphate (R00183, EC 3.1.3.5). Catalysed by 5'-nucleotidase / UDP-sugar diphosphatase: W5S_3225.
Step 4: Adenosine => Inosine. Adenosine + H2O <=> Inosine + Ammonia (R01560, EC 3.5.4.4). Catalysed by adenosine deaminase: W5S_2281; purine-nucleoside/S-methyl-5'-thioadenosine phosphorylase / adenosine deaminase: W5S_1035.
Step 5: Inosine <=> Hypoxanthine. Inosine + Orthophosphate <=> Hypoxanthine + alpha-D-Ribose 1-phosphate (R01863, EC 2.4.2.1). Catalysed by purine-nucleoside phosphorylase: W5S_0727; purine-nucleoside/S-methyl-5'-thioadenosine phosphorylase / adenosine deaminase: W5S_1035; purine/pyrimidine-nucleoside phosphorylase: W5S_3308.
Step 6: Hypoxanthine => Xanthine. Reaction R01768 or R01769. No gene is listed for this step.
Step 7: Xanthine => Urate. Reaction R02103 or R02107. No gene is listed for this step.

[Guanine ribonucleotide degradation, GMP => Urate (module M00959, partly present)]
Step 1: GMP => Guanosine. GMP + H2O <=> Guanosine + Orthophosphate (R01227, EC 3.1.3.5, 3.1.3.-). Catalysed by 5'-nucleotidase / UDP-sugar diphosphatase: W5S_3225; GMP/IMP 5'-nucleotidase: W5S_4229.
Step 2: Guanosine <=> Guanine. Guanosine + Orthophosphate <=> Guanine + alpha-D-Ribose 1-phosphate (R02147, EC 2.4.2.1). Catalysed by purine-nucleoside phosphorylase: W5S_0727; purine-nucleoside/S-methyl-5'-thioadenosine phosphorylase / adenosine deaminase: W5S_1035; purine/pyrimidine-nucleoside phosphorylase: W5S_3308.
Step 3: Guanine => Xanthine. Reaction R01676. No gene is listed for this step.
Step 4: Xanthine => Urate. Reaction R02103 or R02107. No gene is listed for this step.

[Further reactions]
  AMP => Adenine. AMP + H2O <=> Adenine + D-Ribose 5-phosphate (R00182, EC 3.2.2.4). Catalysed by AMP nucleosidase: W5S_1736; pyrimidine/purine-5'-nucleotide nucleosidase: W5S_3372.
  Adenine <=> AMP. AMP + Diphosphate <=> Adenine + 5-Phospho-alpha-D-ribose 1-diphosphate (R00190, EC 2.4.2.7). Catalysed by adenine phosphoribosyltransferase: W5S_3233.
  Hypoxanthine => IMP. IMP + Diphosphate <=> Hypoxanthine + 5-Phospho-alpha-D-ribose 1-diphosphate (R01132, EC 2.4.2.8). Catalysed by hypoxanthine phosphoribosyltransferase: W5S_1058.
  GMP => IMP. IMP + Ammonia + NADP+ <=> GMP + NADPH + H+ (R01134, EC 1.7.1.7). Catalysed by GMP reductase: W5S_3905.
  dGTP => Deoxyguanosine. dGTP + H2O <=> Deoxyguanosine + Triphosphate (R01856, EC 3.1.5.1). Catalysed by dGTPase: W5S_1084.
  dGMP => Deoxyguanosine. dGMP + H2O <=> Deoxyguanosine + Orthophosphate (R01968, EC 3.1.3.5, 3.1.3.89). Catalysed by 5'-deoxynucleotidase: W5S_1374; 5'-nucleotidase / UDP-sugar diphosphatase: W5S_3225.
  Deoxyguanosine <=> Guanine. Deoxyguanosine + Orthophosphate <=> Guanine + 2-Deoxy-D-ribose 1-phosphate (R01969, EC 2.4.2.1). Catalysed by purine-nucleoside phosphorylase: W5S_0727.
  Guanine => GMP. GMP + Diphosphate <=> Guanine + 5-Phospho-alpha-D-ribose 1-diphosphate (R01229, EC 2.4.2.22, 2.4.2.8). Catalysed by hypoxanthine phosphoribosyltransferase: W5S_1058; xanthine phosphoribosyltransferase: W5S_3574.
  dGMP <=> dGDP. ATP + dGMP <=> ADP + dGDP (R02090, EC 2.7.4.8). Catalysed by guanylate kinase: W5S_4674.
  CMP => Cytosine. CMP + H2O <=> Cytosine + D-Ribose 5-phosphate (R00510, EC 3.2.2.10). Catalysed by pyrimidine/purine-5'-nucleotide nucleosidase: W5S_3372.
  Uracil => UMP. UMP + Diphosphate <=> Uracil + 5-Phospho-alpha-D-ribose 1-diphosphate (R00966, EC 2.4.2.9). Catalysed by uracil phosphoribosyltransferase: W5S_3184.
  UMP => Uridine. UMP + H2O <=> Uridine + Orthophosphate (R00963, EC 3.1.3.5). Catalysed by 5'-nucleotidase / UDP-sugar diphosphatase: W5S_3225.
  Uridine => UMP. ATP + Uridine <=> ADP + UMP (R00964, EC 2.7.1.48). Catalysed by uridine kinase: W5S_3031.
  UMP => Uracil. UMP + H2O <=> Uracil + D-Ribose 5-phosphate (R12955, EC 3.2.2.10). Catalysed by pyrimidine/purine-5'-nucleotide nucleosidase: W5S_3372.
  Uridine => UMP. GTP + Uridine <=> GDP + UMP (R00968, EC 2.7.1.48). Catalysed by uridine kinase: W5S_3031.
  Uridine <=> Uracil. Uridine + Orthophosphate <=> Uracil + alpha-D-Ribose 1-phosphate (R01876, EC 2.4.2.2, 2.4.2.3). Catalysed by uridine phosphorylase: W5S_4503; purine/pyrimidine-nucleoside phosphorylase: W5S_3308.
  CMP => Cytidine. CMP + H2O <=> Cytidine + Orthophosphate (R00511, EC 3.1.3.5). Catalysed by 5'-nucleotidase / UDP-sugar diphosphatase: W5S_3225.
  Cytidine => CMP. ATP + Cytidine <=> ADP + CMP (R00513, EC 2.7.1.48). Catalysed by uridine kinase: W5S_3031.
  CMP <=> CDP. ATP + CMP <=> ADP + CDP (R00512, EC 2.7.4.25). Catalysed by CMP/dCMP kinase: W5S_1948.
  Cytidine => CMP. GTP + Cytidine <=> GDP + CMP (R00517, EC 2.7.1.48). Catalysed by uridine kinase: W5S_3031.
  Cytidine => Uridine. Cytidine + H2O <=> Uridine + Ammonia (R01878, EC 3.5.4.5). Catalysed by cytidine deaminase: W5S_2954.
  Cytidine <=> Cytosine. Cytidine + Orthophosphate <=> Cytosine + alpha-D-Ribose 1-phosphate (R02296, EC 2.4.2.2). Catalysed by purine/pyrimidine-nucleoside phosphorylase: W5S_3308.
  dUMP => dUDP. ATP + dUMP <=> ADP + dUDP (R02098, EC 2.7.4.9). Catalysed by dTMP kinase: W5S_2782.
  dUMP => Deoxyuridine. dUMP + H2O <=> Deoxyuridine + Orthophosphate (R02102, EC 3.1.3.5, 3.1.3.89). Catalysed by 5'-deoxynucleotidase: W5S_1374; 5'-nucleotidase / UDP-sugar diphosphatase: W5S_3225.
  Deoxyuridine => dUMP. ATP + Deoxyuridine <=> ADP + dUMP (R02099, EC 2.7.1.21). Catalysed by thymidine kinase: W5S_2227.
  dCMP => Deoxycytidine. dCMP + H2O <=> Deoxycytidine + Orthophosphate (R01664, EC 3.1.3.5, 3.1.3.89). Catalysed by 5'-deoxynucleotidase: W5S_1374; 5'-nucleotidase / UDP-sugar diphosphatase: W5S_3225.
  dCMP <=> dCDP. ATP + dCMP <=> ADP + dCDP (R01665, EC 2.7.4.25). Catalysed by CMP/dCMP kinase: W5S_1948.
  Deoxycytidine => Deoxyuridine. Deoxycytidine + H2O <=> Deoxyuridine + Ammonia (R02485, EC 3.5.4.5). Catalysed by cytidine deaminase: W5S_2954.
  dCTP => dUTP. dCTP + H2O <=> dUTP + Ammonia (R02325, EC 3.5.4.13). Catalysed by dCTP deaminase: W5S_3030.
  dTMP => Thymidine. dTMP + H2O <=> Thymidine + Orthophosphate (R01569, EC 3.1.3.5, 3.1.3.89). Catalysed by 5'-deoxynucleotidase: W5S_1374; 5'-nucleotidase / UDP-sugar diphosphatase: W5S_3225.
  Thymidine => dTMP. ATP + Thymidine <=> ADP + dTMP (R01567, EC 2.7.1.21). Catalysed by thymidine kinase: W5S_2227.
  dTMP => Thymine. dTMP + H2O <=> Thymine + 2-Deoxy-D-ribose 1-phosphate (R12956, EC 3.2.2.10). Catalysed by pyrimidine/purine-5'-nucleotide nucleosidase: W5S_3372.
  Thymidine <=> Thymine. Thymidine + Orthophosphate <=> Thymine + 2-Deoxy-D-ribose 1-phosphate (R01570, EC 2.4.2.2, 2.4.2.4). Catalysed by thymidine phosphorylase: W5S_0725; purine/pyrimidine-nucleoside phosphorylase: W5S_3308.
  dTTP => dTMP. dTTP + H2O <=> dTMP + Diphosphate (R11323, EC 3.6.1.9, 3.6.1.-). Catalysed by nucleoside triphosphate diphosphatase: W5S_3684; nucleoside triphosphate pyrophosphatase: W5S_0280.
  Adenosine <=> Adenine. Adenosine + Orthophosphate <=> Adenine + alpha-D-Ribose 1-phosphate (R01561, EC 2.4.2.1). Catalysed by purine-nucleoside phosphorylase: W5S_0727; purine-nucleoside/S-methyl-5'-thioadenosine phosphorylase / adenosine deaminase: W5S_1035; purine/pyrimidine-nucleoside phosphorylase: W5S_3308.
  Xanthine => Xanthosine 5'-phosphate. Xanthosine 5'-phosphate + Diphosphate <=> Xanthine + 5-Phospho-alpha-D-ribose 1-diphosphate (R02142, EC 2.4.2.22, 2.4.2.8). Catalysed by hypoxanthine phosphoribosyltransferase: W5S_1058; xanthine phosphoribosyltransferase: W5S_3574.
  Xanthosine 5'-phosphate => Xanthosine. Xanthosine 5'-phosphate + H2O <=> Xanthosine + Orthophosphate (R02719, EC 3.1.3.5). Catalysed by 5'-nucleotidase / UDP-sugar diphosphatase: W5S_3225.
  Xanthosine <=> Xanthine. Xanthosine + Orthophosphate <=> Xanthine + alpha-D-Ribose 1-phosphate (R02297, EC 2.4.2.1). Catalysed by purine-nucleoside phosphorylase: W5S_0727; purine/pyrimidine-nucleoside phosphorylase: W5S_3308.
  ATP => AMP. ATP + H2O <=> AMP + Diphosphate (R00087, EC 3.6.1.9). Catalysed by nucleoside triphosphate diphosphatase: W5S_3684.
  ATP => dATP. ATP + Formate <=> dATP + CO2 + H2O (R11634, EC 1.1.98.6). Catalysed by ribonucleoside-triphosphate reductase (formate): W5S_0430.
  GTP => GMP. GTP + H2O <=> GMP + Diphosphate (R00426, EC 3.6.1.9). Catalysed by nucleoside triphosphate diphosphatase: W5S_3684.
  GTP => dGTP. GTP + Formate <=> dGTP + CO2 + H2O (R11633, EC 1.1.98.6). Catalysed by ribonucleoside-triphosphate reductase (formate): W5S_0430.
  UTP => UMP. UTP + H2O <=> UMP + Diphosphate (R00662, EC 3.6.1.9, 3.6.1.-). Catalysed by nucleoside triphosphate diphosphatase: W5S_3684; nucleoside triphosphate pyrophosphatase: W5S_0280; UTP pyrophosphatase: W5S_3783.
  UTP => dUTP. UTP + Formate <=> dUTP + CO2 + H2O (R11635, EC 1.1.98.6). Catalysed by ribonucleoside-triphosphate reductase (formate): W5S_0430.
  CTP => CMP. CTP + H2O <=> CMP + Diphosphate (R00515, EC 3.6.1.9, 3.6.1.-). Catalysed by nucleoside triphosphate diphosphatase: W5S_3684; nucleoside triphosphate pyrophosphatase: W5S_0280.
  CTP => dCTP. CTP + Formate <=> dCTP + CO2 + H2O (R11636, EC 1.1.98.6). Catalysed by ribonucleoside-triphosphate reductase (formate): W5S_0430.
  XTP => Xanthosine 5'-phosphate. XTP + H2O <=> Xanthosine 5'-phosphate + Diphosphate (R02720, EC 3.6.1.66). Catalysed by XTP/dITP diphosphohydrolase: W5S_3747.
  dIDP <=> dITP. ATP + dIDP <=> ADP + dITP (R03530, EC 2.7.4.6). Catalysed by nucleoside-diphosphate kinase: W5S_1164.
  dITP => 2'-Deoxyinosine 5'-phosphate. dITP + H2O <=> 2'-Deoxyinosine 5'-phosphate + Diphosphate (R03531, EC 3.6.1.66). Catalysed by XTP/dITP diphosphohydrolase: W5S_3747.
  2'-Deoxyinosine 5'-phosphate => Deoxyinosine. 2'-Deoxyinosine 5'-phosphate + H2O <=> Deoxyinosine + Orthophosphate (R12958, EC 3.1.3.5, 3.1.3.89). Catalysed by 5'-deoxynucleotidase: W5S_1374; 5'-nucleotidase / UDP-sugar diphosphatase: W5S_3225.
  Deoxyinosine <=> Hypoxanthine. Deoxyinosine + Orthophosphate <=> Hypoxanthine + 2-Deoxy-D-ribose 1-phosphate (R02748, EC 2.4.2.1). Catalysed by purine-nucleoside phosphorylase: W5S_0727.
  XTP => XDP. XTP + H2O <=> XDP + Orthophosphate (R12589, EC 3.6.1.73). Catalysed by inosine/xanthosine triphosphatase: W5S_4016.
  ITP => IDP. ITP + H2O <=> IDP + Orthophosphate (R00719, EC 3.6.1.73). Catalysed by inosine/xanthosine triphosphatase: W5S_4016.
  IDP <=> ITP. ATP + IDP <=> ADP + ITP (R00722, EC 2.7.4.6). Catalysed by nucleoside-diphosphate kinase: W5S_1164.
  dAMP <=> dADP. ATP + dAMP <=> ADP + dADP (R01547, EC 2.7.4.3). Catalysed by adenylate kinase: W5S_3228.
  dAMP => Deoxyadenosine. dAMP + H2O <=> Deoxyadenosine + Orthophosphate (R02088, EC 3.1.3.5, 3.1.3.89). Catalysed by 5'-deoxynucleotidase: W5S_1374; 5'-nucleotidase / UDP-sugar diphosphatase: W5S_3225.
  Deoxyadenosine => Deoxyinosine. Deoxyadenosine + H2O <=> Deoxyinosine + Ammonia (R02556, EC 3.5.4.4). Catalysed by adenosine deaminase: W5S_2281.
  Deoxyadenosine <=> Adenine. Deoxyadenosine + Orthophosphate <=> Adenine + 2-Deoxy-D-ribose 1-phosphate (R02557, EC 2.4.2.1). Catalysed by purine-nucleoside phosphorylase: W5S_0727.

[Modules complete in this genome]
  Adenine ribonucleotide biosynthesis, IMP => ADP,ATP (M00049)
  Guanine ribonucleotide biosynthesis, IMP => GDP,GTP (M00050)
  Pyrimidine ribonucleotide biosynthesis, UMP => UDP/UTP,CDP/CTP (M00052)
  Deoxyribonucleotide biosynthesis, ADP/GDP/CDP/UDP => dATP/dGTP/dCTP/dUTP (M00053)
  Pyrimidine deoxyribonucleotide biosynthesis, UDP => dTTP (M00938)
